One subsystem of AGORA2 Enterococcus faecium 1231410, a genome-scale metabolic model of Enterococcus faecium 1231410, version 2.01: 23 reactions and 45 genes.

- Acetate + ATP ⇌ Acetyl phosphate + ADP in the cytosol. acetate kinase (EC 2.7.2.1), encoded by E6A31_RS11830 or EFTG_RS15050.
- Acetyl-CoA + phosphate ⇌ Acetyl phosphate + CoA in the cytosol. phosphotransacetylase (EC 2.3.1.8), encoded by EFTG_RS10815 or pta.
- (R)-Acetoin ⇌ (S)-Acetoin in the cytosol. (R)-Acetoin racemase, encoded by EFTG_RS16920 or EFTG_RS18560 or WP_002287380.1 or WP_002300841.1.
- D-Glyceraldehyde + H+ + NADH ⇌ Glycerol + NAD+ in the cytosol. alcohol dehydrogenase (glycerol) (EC 1.1.1.1), encoded by E6A31_RS02965 or EFTG_RS16065 or EFTG_RS13970 or E6A31_RS13330 or E6A31_RS07060 or E6A31_RS07065 or E6A31_RS00955 or WP_002287572.1.
- glycerone + Phosphoenolpyruvate → Dihydroxyacetone phosphate + Pyruvate in the cytosol. Dihydroxyacetone phosphotransferase (EC 2.7.1.121), encoded by EFTG_RS14620 or EFTG_RS14620 or EFTG_RS14630 or EFTG_RS14625.
- Dihydroxyacetone phosphate → methylglyoxal + phosphate in the cytosol. Methylglyoxal Synthase (EC 4.2.3.3), encoded by EFTG_RS16195 or mgsA.
- Reduced glutathione + methylglyoxal → (R)-S-lactoylglutathionate(1-) in the cytosol. Lactoylglutathione Lyase (EC 4.4.1.5), encoded by gloA or EFTG_RS12115 or WP_002289210.1.
- H2O + (R)-S-lactoylglutathionate(1-) → Reduced glutathione + H+ + D-lactate in the cytosol. Hydroxyacylglutathione Hydrolase (EC 3.1.2.6), encoded by EFTG_RS08730.
- 2 Ferricytochrome c + D-lactate → 2 Ferrocytochrome C + 2 H+ + Pyruvate in the cytosol. D-Lactate dehydrogenase irreversible (EC 1.1.2.4, 1.1.2.5), encoded by EFTG_RS16610 or EFTG_RS09075.
- 2-Oxobutanoate + H+ + Pyruvate → (S)-2-Aceto-2-hydroxybutanoate + CO2 in the cytosol. 2-aceto-2-hydroxybutanoate synthase (EC 2.2.1.6), encoded by WP_002289620.1.
- D-lactate + NAD+ ⇌ H+ + NADH + Pyruvate in the cytosol. D-Lactate Dehydrogenase (EC 1.1.1.28), encoded by (EFTG_RS16610 or EFTG_RS09075) or (EFTG_RS09075 or EFTG_RS16610).
- CoA + Pyruvate → Acetyl-CoA + Formate in the cytosol. pyruvate formate lyase (EC 2.3.1.54), encoded by EFTG_RS09225 or (EFTG_RS19655 or EFTG_RS09220).
- Acetaldehyde + CoA + NAD+ ⇌ Acetyl-CoA + H+ + NADH in the cytosol. acetaldehyde dehydrogenase (acetylating) (EC 1.2.1.10), encoded by EFTG_RS13970.
- Acetyl-CoA + Carboxybiotin-carboxyl-carrier protein → Holocarboxylase (biotin covalent bound to Lys residue of apoC) + Malonyl-CoA in the cytosol. Acetyl-CoA:carbon-dioxide ligase (ADP-forming) (EC 6.4.1.2), encoded by EFTG_RS17110 and EFTG_RS17115.
- Acetyl-CoA + CO2 + Reduced ferredoxin ⇌ CoA + Oxidized ferredoxin + H+ + Pyruvate in the cytosol. Pyruvate-flavodoxin oxidoreductase (EC 1.2.7.-) (EC 1.2.7.1), encoded by EFTG_RS07060.
- H+ + O2 + phosphate + Pyruvate → Acetyl phosphate + CO2 + Hydrogen peroxide in the cytosol. pyruvate oxidase (EC 1.2.3.3), encoded by EFTG_RS13100 or spxB.
- D-lactate + Ubiquinone-8 → Pyruvate + Ubiquinol-8 in the cytosol. D-lactate dehydrogenase (EC 1.1.2.4), encoded by EFTG_RS16610 or EFTG_RS09075.
- L-lactate → Acetaldehyde + Formate in the cytosol. S lactate acetaldehyde lyase formate forming, encoded by EFTG_RS13210.
- glycolaldehyde + H+ + NADH ⇌ 1,2-Ethanediol + NAD+ in the cytosol. Lactaldehyde reductase (glycolaldehyde), encoded by WP_002288246.1 or EFTG_RS14030.
- 2 Ferricytochrome c + L-lactate → 2 Ferrocytochrome C + 2 H+ + Pyruvate in the cytosol. L-Lactate dehydrogenase, irreversible, encoded by E6A31_RS06465 or E6A31_RS12500 or EFTG_RS18605 or EFTG_RS08160.
- L-lactate + Ubiquinone-8 → Pyruvate + Ubiquinol-8 in the cytosol. L-Lactate dehydrogenase (ubiquinone) (EC 1.1.2.3), encoded by E6A31_RS06465 or EFTG_RS08160 or EFTG_RS18605 or E6A31_RS12500.
- L-lactate + Menaquinone 8 → Menaquinol 8 + Pyruvate in the cytosol. L-Lactate dehydrogenase (menaquinone) (EC 1.1.2.3), encoded by E6A31_RS06465 or EFTG_RS18605 or E6A31_RS12500 or EFTG_RS08160.
- Acetate + Diphosphate → Acetyl phosphate + phosphate in the cytosol. Pyrophosphate:acetate phosphotransferase, encoded by EFTG_RS06790 or arcC.

Genes: EFTG_RS13970, EFTG_RS17110, EFTG_RS17115, WP_002289620.1, E6A31_RS11830, EFTG_RS15050, EFTG_RS16920, EFTG_RS18560, WP_002287380.1, WP_002300841.1, E6A31_RS02965, EFTG_RS16065, E6A31_RS13330, E6A31_RS07060, E6A31_RS07065, E6A31_RS00955, WP_002287572.1, EFTG_RS14620, EFTG_RS14630, EFTG_RS14625, EFTG_RS16610, EFTG_RS09075, EFTG_RS08730, EFTG_RS13210, WP_002288246.1, EFTG_RS14030, gloA, EFTG_RS12115, WP_002289210.1, E6A31_RS06465, E6A31_RS12500, EFTG_RS18605, EFTG_RS08160, EFTG_RS16195, mgsA, EFTG_RS09225, EFTG_RS19655, EFTG_RS09220, EFTG_RS07060, EFTG_RS06790, arcC, EFTG_RS10815, pta, EFTG_RS13100, spxB

Subsystem: Pyruvate metabolism